iHQW-TK_v2 (1) (AlCenme1/SM-GSMM-H.walsbyi): coumarin metabolism (to melilotic acid)
Organism: an organism or community that the file does not name
1 reaction.
The model file names no subsystems; reactions are grouped by the subsystem or pathway that their identifiers have in BiGG, VMH, KEGG or MetaCyc, so a group may be only a fragment of its pathway.

Boundary reactions, extracellular space, both ways: Diphosphate.